Phosphonate and phosphinate metabolism in Lactiplantibacillus plantarum
Subsystem of Lactobacillus plantarum strain Nizo2262 (Tjmoutinho/Lactobacillus), a genome-scale metabolic model of Lactiplantibacillus plantarum. It holds 3 reactions and 3 genes.
The model file names no subsystems; reactions are grouped by the subsystem or pathway that their identifiers have in BiGG, VMH, KEGG or MetaCyc, so a group may be only a fragment of its pathway.

- CTP + Ciliatine ⇌ PPi + H+ + CMPciliatine in the cytosol. CTP:ethanolamine-phosphate cytidylyltransferase (EC 2.7.7.14), encoded by 1590_._236_._peg_._1436.
- Pyruvate + Ciliatine ⇌ L-Alanine + Phosphonoacetaldehyde in the cytosol. (2-Aminoethyl)phosphonate:pyruvate aminotransferase (EC 2.6.1.37), encoded by 1590_._236_._peg_._613.
- H2O + Phosphonoacetaldehyde → Phosphate + H+ + Acetaldehyde in the cytosol. 2-Phosphonoacetaldehyde phosphonohydrolase (EC 3.11.1.1), encoded by 1590_._236_._peg_._614.